Terpenoid backbone biosynthesis in Secundilactobacillus oryzae JCM 18671
Subsystem of Lactobacillus oryzae JCM 18671 (Tjmoutinho/Lactobacillus), a genome-scale metabolic model of Secundilactobacillus oryzae JCM 18671. It holds 9 reactions and 8 genes.
The model file names no subsystems; reactions are grouped by the subsystem or pathway that their identifiers have in BiGG, VMH, KEGG or MetaCyc, so a group may be only a fragment of its pathway.

1. ATP:(R)-mevalonate 5-phosphotransferase (rxn01607_c), EC 2.7.1.36
   ATP + Mevalonic acid <-> ADP + H+ + 5-phosphomevalonate  (cytosol)
   Genes: 1291743_._3_._peg_._980 or 1291743_._3_._peg_._898

2. ATP:(R)-5-phosphomevalonate phosphotransferase (rxn02322_c), EC 2.7.4.2
   ATP + H+ + 5-phosphomevalonate <-> ADP + 5-diphosphomevalonate  (cytosol)
   Genes: 1291743_._3_._peg_._982

3. ATP:(R)-5-diphosphomevalonate carboxy-lyase (adding ATP; isopentenyl-diphosphate-forming) (rxn00829_c), EC 4.1.1.33
   ATP + 5-diphosphomevalonate -> ADP + Phosphate + CO2 + Isopentenyldiphosphate  (cytosol)
   Genes: 1291743_._3_._peg_._981

4. Isopentenyl-diphosphate delta3-delta2-isomerase (rxn00830_c), EC 5.3.3.2
   Isopentenyldiphosphate <-> DMAPP  (cytosol)
   Genes: 1291743_._3_._peg_._983

5. Dimethylallyl-diphosphate:isopentenyl-diphosphate (rxn01213_c), EC 2.5.1.1
   Isopentenyldiphosphate + DMAPP -> PPi + H+ + Geranyldiphosphate  (cytosol)
   Genes: 1291743_._3_._peg_._31

6. Geranyl-diphosphate:isopentenyl-diphosphate geranyltrans-transferase (rxn01466_c), EC 2.5.1.10
   Isopentenyldiphosphate + Geranyldiphosphate -> PPi + H+ + Farnesyldiphosphate  (cytosol)
   Genes: 1291743_._3_._peg_._31 or 1291743_._3_._peg_._31

7. Undecaprenyl diphosphate synthase (rxn09345_c), EC 2.5.1.31
   8 Isopentenyldiphosphate + Farnesyldiphosphate <-> 8 PPi + 8 H+ + Bactoprenyl diphosphate  (cytosol)
   Genes: 1291743_._3_._peg_._1300

8. (2E,6E)-farnesyl-diphosphate:isopentenyl-diphosphate farnesyltranstransferase (adding 3 isopentenyl units) (rxn13477_c), EC 2.5.1.83
   3 Isopentenyldiphosphate + Farnesyldiphosphate -> 3 PPi + 3 H+ + all-trans-Hexaprenyl diphosphate  (cytosol)

9. (R)-Mevalonate:NAD+ oxidoreductase (CoA-acetylating) (rxn01500_c), EC 1.1.1.88
   2 NAD + CoA + Mevalonic acid <-> 2 NADH + 2 H+ + HMG-CoA  (cytosol)
   Genes: 1291743_._3_._peg_._488

Genes: 1291743_._3_._peg_._983, 1291743_._3_._peg_._981, 1291743_._3_._peg_._980, 1291743_._3_._peg_._898, 1291743_._3_._peg_._488, 1291743_._3_._peg_._31, 1291743_._3_._peg_._982, 1291743_._3_._peg_._1300